One subsystem of Model Exported from COBRA Toolbox (emilpaulitz/PCM), a genome-scale metabolic model of an organism or community that the file does not name: 3 reactions.

reaction | equation | compartment | EC | gene rule | PMID
L-asparagine hydro-lyase (3-cyanoalanine-forming) | H2O, water + 3-Cyano-L-alanine + 0.448082 prot_standard -> L-Asparagine | chloroplast | 3.5.5.4, 4.2.1.65 | - | -
L-cysteine hydrogen-sulfide-lyase (adding HCN) | Cysteine + Hydrogen cyanide + 0.448082 prot_standard -> H+, proton + 3-Cyano-L-alanine + Hydrosulfide | chloroplast | 4.4.1.9 | - | -
L-cysteine hydrogen-sulfide-lyase (adding HCN) (reversible) | H+, proton + 3-Cyano-L-alanine + Hydrosulfide + 0.448082 prot_standard -> Cysteine + Hydrogen cyanide | chloroplast | 4.4.1.9 | - | -

Subsystem: MetaCyc:cyanide detoxification I